Methylglyoxal Metabolism in an organism or community that the file does not name
Subsystem of SRR9222274.asm1 (Gibbons-Lab/2021_microbiome_course_data), a genome-scale metabolic model of an organism or community that the file does not name. It holds 5 reactions and 6 genes.
The model file names no subsystems; reactions are grouped by the subsystem or pathway that their identifiers have in BiGG, VMH, KEGG or MetaCyc, so a group may be only a fragment of its pathway.

1. Aminoacetone:oxygen oxidoreductase(deaminating)(flavin-containing) (AACTOOR), EC 1.4.3.21, 1.4.3.4, 1.4.3.6
   Aminoacetone + H2O + O2 => Hydrogen peroxide + Methylglyoxal + Ammonium  (cytosol)

2. Aldose reductase (methylglyoxal) (ALR2), EC 1.1.1.-
   H+ + Methylglyoxal + NADPH => Acetol cytosol + NADP+  (cytosol)
   Genes: k141_156_11 or k141_156_4 or k141_182_50 or k141_54_13

3. D-Lactaldehyde:NAD+ 1-oxidoreductase (LALDO2x), EC 1.1.1.78, 1.1.1.79
   H+ + Methylglyoxal + NADH => D-Lactaldehyde + NAD+  (cytosol)
   Genes: k141_54_13

4. Lacaldehyde reductase (R-propane-1,2-diol forming) (LCARR), EC 1.1.1.77
   H+ + D-Lactaldehyde + NADH <=> (R)-Propane-1,2-diol + NAD+  (cytosol)
   Genes: k141_46_63

5. Methylglyoxal synthase (MGSA), EC 4.2.3.3
   Dihydroxyacetone phosphate => Methylglyoxal + Phosphate  (cytosol)
   Genes: k141_103_29 (can also be spontaneous)